One subsystem of AGORA2 Blautia nov ERR2230071, a genome-scale metabolic model of Blautia nov ERR2230071, version 2.01: 7 reactions and 8 genes.

1. N-acetyl-L,L-diaminopimelate deacetylase, EC 3.5.1.47
   Water + N6-Acetyl-LL-2,6-diaminoheptanedioate <-> LL-2,6-Diaminoheptanedioate + Acetate  (cytosol)
   Genes: ERR2230071.contigs.RAST.CDS.2777

2. L,L-diaminopimelate aminotransferase, EC 2.6.1.83
   LL-2,6-Diaminoheptanedioate + 2-Oxoglutarate <-> L-glutamate + Water + proton + 2,3,4,5-Tetrahydrodipicolinate  (cytosol)
   Genes: ERR2230071.contigs.RAST.CDS.242

3. succinyldiaminopimelate transaminase, EC 2.6.1.17
   2-Oxoglutarate + N-Succinyl-LL-2,6-diaminoheptanedioate <-> L-glutamate + N-Succinyl-2-L-amino-6-oxoheptanedioate  (cytosol)
   Genes: ERR2230071.contigs.RAST.CDS.4324

4. diaminopimelate epimerase, EC 5.1.1.7
   LL-2,6-Diaminoheptanedioate <-> meso-2,6-Diaminoheptanedioate  (cytosol)
   Genes: ERR2230071.contigs.RAST.CDS.3146 or ERR2230071.contigs.RAST.CDS.757

5. diaminopimelate decarboxylase, EC 4.1.1.20
   meso-2,6-Diaminoheptanedioate + proton -> Carbon dioxide + L-lysine  (cytosol)
   Genes: ERR2230071.contigs.RAST.CDS.2220

6. lysine decarboxylase, EC 4.1.1.18
   proton + L-lysine -> 1,5-Diaminopentane + Carbon dioxide  (cytosol)
   Genes: ERR2230071.contigs.RAST.CDS.4026 or ERR2230071.contigs.RAST.CDS.3766

7. L-2-Amino-6-oxopimelate conversion to 2,3,4,5-Tetrahydrodipicolinate (spontaneous)
   L-2-Amino-6-oxopimelate -> Water + proton + 2,3,4,5-Tetrahydrodipicolinate  (cytosol)

Genes: ERR2230071.contigs.RAST.CDS.242, ERR2230071.contigs.RAST.CDS.2777, ERR2230071.contigs.RAST.CDS.2220, ERR2230071.contigs.RAST.CDS.3146, ERR2230071.contigs.RAST.CDS.757, ERR2230071.contigs.RAST.CDS.4026, ERR2230071.contigs.RAST.CDS.3766, ERR2230071.contigs.RAST.CDS.4324

Subsystem: Lysine metabolism